Pathway: Metabolic pathways - Mycobacterium tuberculosis variant bovis AF2122/97 (part 1 of 8)
KEGG pathway mbo01100
Organism: Mycobacterium tuberculosis variant bovis AF2122/97 (Prokaryotes > Bacteria > Actinomycetota > Mycobacterium)
The steps and any description are KEGG's general ones. This genome's genes are matched to them by orthology.
Class: Pathway map

## Fatty acid biosynthesis, elongation (module M00083, complete in this genome)
1. Acetyl-[acyl-carrier protein] + Malonyl-[acyl-carrier protein] <=> Acetoacetyl-[acp]. Acetyl-[acyl-carrier protein] + Malonyl-[acyl-carrier protein] <=> Acetoacetyl-[acp] + CO2 + Acyl-carrier protein (R04355, EC 2.3.1.179, 2.3.1.-). Catalysed by 3-oxoacyl-[acyl-carrier-protein] synthase II: pks6a (BQ2027_MB0412); fatty acid synthase, bacteria type: fas (BQ2027_MB2553C).
2. Acetoacetyl-[acp] <=> (3R)-3-Hydroxybutanoyl-[acyl-carrier protein]. (3R)-3-Hydroxybutanoyl-[acyl-carrier protein] + NADP+ <=> Acetoacetyl-[acp] + NADPH + H+ (R04533, EC 1.1.1.100, 2.3.1.-). Catalysed by 3-oxoacyl-[acyl-carrier protein] reductase: fabG4 (BQ2027_MB0248C), fabG2 (BQ2027_MB1385), BQ2027_MB3589C; fatty acid synthase, bacteria type: fas.
3. (3R)-3-Hydroxybutanoyl-[acyl-carrier protein] <=> But-2-enoyl-[acyl-carrier protein]. (3R)-3-Hydroxybutanoyl-[acyl-carrier protein] <=> But-2-enoyl-[acyl-carrier protein] + H2O (R04428, EC 2.3.1.-). Catalysed by fatty acid synthase, bacteria type: fas.
4. But-2-enoyl-[acyl-carrier protein] <=> Butyryl-[acp]. Butyryl-[acp] + NAD+ <=> But-2-enoyl-[acyl-carrier protein] + NADH + H+ (R04429, EC 2.3.1.-). Catalysed by fatty acid synthase, bacteria type: fas.
5. Butyryl-[acp] + Malonyl-[acyl-carrier protein] <=> 3-Oxohexanoyl-[acp]. Butyryl-[acp] + Malonyl-[acyl-carrier protein] <=> 3-Oxohexanoyl-[acp] + CO2 + Acyl-carrier protein (R04952, EC 2.3.1.179, 2.3.1.-). Catalysed by 3-oxoacyl-[acyl-carrier-protein] synthase II: pks6a; fatty acid synthase, bacteria type: fas.
6. 3-Oxohexanoyl-[acp] <=> (3R)-3-Hydroxyhexanoyl-[acyl-carrier protein]. (3R)-3-Hydroxyhexanoyl-[acyl-carrier protein] + NADP+ <=> 3-Oxohexanoyl-[acp] + NADPH + H+ (R04953, EC 1.1.1.100, 2.3.1.-). Catalysed by 3-oxoacyl-[acyl-carrier protein] reductase: fabG4, fabG2, BQ2027_MB3589C; fatty acid synthase, bacteria type: fas.
7. (3R)-3-Hydroxyhexanoyl-[acyl-carrier protein] <=> trans-Hex-2-enoyl-[acp]. (3R)-3-Hydroxyhexanoyl-[acyl-carrier protein] <=> trans-Hex-2-enoyl-[acp] + H2O (R04954, EC 2.3.1.-). Catalysed by fatty acid synthase, bacteria type: fas.
8. trans-Hex-2-enoyl-[acp] <=> Hexanoyl-[acp]. Hexanoyl-[acp] + NAD+ <=> trans-Hex-2-enoyl-[acp] + NADH + H+ (R04955, EC 2.3.1.-). Catalysed by fatty acid synthase, bacteria type: fas.
9. Hexanoyl-[acp] + Malonyl-[acyl-carrier protein] <=> 3-Oxooctanoyl-[acp]. Hexanoyl-[acp] + Malonyl-[acyl-carrier protein] <=> 3-Oxooctanoyl-[acp] + CO2 + Acyl-carrier protein (R04957, EC 2.3.1.179, 2.3.1.-). Catalysed by 3-oxoacyl-[acyl-carrier-protein] synthase II: pks6a; fatty acid synthase, bacteria type: fas.
10. 3-Oxooctanoyl-[acp] <=> (3R)-3-Hydroxyoctanoyl-[acyl-carrier protein]. (3R)-3-Hydroxyoctanoyl-[acyl-carrier protein] + NADP+ <=> 3-Oxooctanoyl-[acp] + NADPH + H+ (R04536, EC 1.1.1.100, 2.3.1.-). Catalysed by 3-oxoacyl-[acyl-carrier protein] reductase: fabG4, fabG2, BQ2027_MB3589C; fatty acid synthase, bacteria type: fas.
11. (3R)-3-Hydroxyoctanoyl-[acyl-carrier protein] <=> trans-Oct-2-enoyl-[acp]. (3R)-3-Hydroxyoctanoyl-[acyl-carrier protein] <=> trans-Oct-2-enoyl-[acp] + H2O (R04537, EC 2.3.1.-). Catalysed by fatty acid synthase, bacteria type: fas.
12. trans-Oct-2-enoyl-[acp] <=> Octanoyl-[acp]. Octanoyl-[acp] + NAD+ <=> trans-Oct-2-enoyl-[acp] + NADH + H+ (R04958, EC 2.3.1.-). Catalysed by fatty acid synthase, bacteria type: fas.
13. Octanoyl-[acp] + Malonyl-[acyl-carrier protein] <=> 3-Oxodecanoyl-[acp]. Octanoyl-[acp] + Malonyl-[acyl-carrier protein] <=> 3-Oxodecanoyl-[acp] + CO2 + Acyl-carrier protein (R04960, EC 2.3.1.179, 2.3.1.-). Catalysed by 3-oxoacyl-[acyl-carrier-protein] synthase II: pks6a; fatty acid synthase, bacteria type: fas.
14. 3-Oxodecanoyl-[acp] <=> (3R)-3-Hydroxydecanoyl-[acyl-carrier protein]. (3R)-3-Hydroxydecanoyl-[acyl-carrier protein] + NADP+ <=> 3-Oxodecanoyl-[acp] + NADPH (R04534, EC 1.1.1.100, 2.3.1.-). Catalysed by 3-oxoacyl-[acyl-carrier protein] reductase: fabG4, fabG2, BQ2027_MB3589C; fatty acid synthase, bacteria type: fas.
15. (3R)-3-Hydroxydecanoyl-[acyl-carrier protein] <=> trans-Dec-2-enoyl-[acp]. (3R)-3-Hydroxydecanoyl-[acyl-carrier protein] <=> trans-Dec-2-enoyl-[acp] + H2O (R04535, EC 2.3.1.-). Catalysed by fatty acid synthase, bacteria type: fas.
16. trans-Dec-2-enoyl-[acp] <=> Decanoyl-[acp]. Decanoyl-[acp] + NAD+ <=> trans-Dec-2-enoyl-[acp] + NADH + H+ (R04961, EC 2.3.1.-). Catalysed by fatty acid synthase, bacteria type: fas.
17. Decanoyl-[acp] + Malonyl-[acyl-carrier protein] <=> 3-Oxododecanoyl-[acp]. Decanoyl-[acp] + Malonyl-[acyl-carrier protein] <=> 3-Oxododecanoyl-[acp] + CO2 + Acyl-carrier protein (R04963, EC 2.3.1.179, 2.3.1.-). Catalysed by 3-oxoacyl-[acyl-carrier-protein] synthase II: pks6a; fatty acid synthase, bacteria type: fas.
18. 3-Oxododecanoyl-[acp] <=> (3R)-3-Hydroxydodecanoyl-[acyl-carrier protein]. (3R)-3-Hydroxydodecanoyl-[acyl-carrier protein] + NADP+ <=> 3-Oxododecanoyl-[acp] + NADPH + H+ (R04964, EC 1.1.1.100, 2.3.1.-). Catalysed by 3-oxoacyl-[acyl-carrier protein] reductase: fabG4, fabG2, BQ2027_MB3589C; fatty acid synthase, bacteria type: fas.
19. (3R)-3-Hydroxydodecanoyl-[acyl-carrier protein] <=> trans-Dodec-2-enoyl-[acp]. (3R)-3-Hydroxydodecanoyl-[acyl-carrier protein] <=> trans-Dodec-2-enoyl-[acp] + H2O (R04965, EC 2.3.1.-). Catalysed by fatty acid synthase, bacteria type: fas.
20. trans-Dodec-2-enoyl-[acp] <=> Dodecanoyl-[acyl-carrier protein]. Dodecanoyl-[acyl-carrier protein] + NAD+ <=> trans-Dodec-2-enoyl-[acp] + NADH + H+ (R04724, EC 2.3.1.-). Catalysed by fatty acid synthase, bacteria type: fas.
21. Dodecanoyl-[acyl-carrier protein] + Malonyl-[acyl-carrier protein] <=> 3-Oxotetradecanoyl-[acp]. Dodecanoyl-[acyl-carrier protein] + Malonyl-[acyl-carrier protein] <=> 3-Oxotetradecanoyl-[acp] + CO2 + Acyl-carrier protein (R04726, EC 2.3.1.179, 2.3.1.-). Catalysed by 3-oxoacyl-[acyl-carrier-protein] synthase II: pks6a; fatty acid synthase, bacteria type: fas.
22. 3-Oxotetradecanoyl-[acp] <=> (3R)-3-Hydroxytetradecanoyl-[acyl-carrier protein]. (3R)-3-Hydroxytetradecanoyl-[acyl-carrier protein] + NADP+ <=> 3-Oxotetradecanoyl-[acp] + NADPH + H+ (R04566, EC 1.1.1.100, 2.3.1.-). Catalysed by 3-oxoacyl-[acyl-carrier protein] reductase: fabG4, fabG2, BQ2027_MB3589C; fatty acid synthase, bacteria type: fas.
23. (3R)-3-Hydroxytetradecanoyl-[acyl-carrier protein] <=> trans-Tetradec-2-enoyl-[acp]. (3R)-3-Hydroxytetradecanoyl-[acyl-carrier protein] <=> trans-Tetradec-2-enoyl-[acp] + H2O (R04568, EC 2.3.1.-). Catalysed by fatty acid synthase, bacteria type: fas.
24. trans-Tetradec-2-enoyl-[acp] <=> Tetradecanoyl-[acp]. Tetradecanoyl-[acp] + NAD+ <=> trans-Tetradec-2-enoyl-[acp] + NADH + H+ (R04966, EC 2.3.1.-). Catalysed by fatty acid synthase, bacteria type: fas.
25. Tetradecanoyl-[acp] + Malonyl-[acyl-carrier protein] <=> 3-Oxohexadecanoyl-[acp]. Tetradecanoyl-[acp] + Malonyl-[acyl-carrier protein] <=> 3-Oxohexadecanoyl-[acp] + CO2 + Acyl-carrier protein (R04968, EC 2.3.1.179, 2.3.1.-). Catalysed by 3-oxoacyl-[acyl-carrier-protein] synthase II: pks6a; fatty acid synthase, bacteria type: fas.
26. 3-Oxohexadecanoyl-[acp] <=> (3R)-3-Hydroxypalmitoyl-[acyl-carrier protein]. (3R)-3-Hydroxypalmitoyl-[acyl-carrier protein] + NADP+ <=> 3-Oxohexadecanoyl-[acp] + NADPH + H+ (R04543, EC 1.1.1.100, 2.3.1.-). Catalysed by 3-oxoacyl-[acyl-carrier protein] reductase: fabG4, fabG2, BQ2027_MB3589C; fatty acid synthase, bacteria type: fas.
27. (3R)-3-Hydroxypalmitoyl-[acyl-carrier protein] <=> trans-Hexadec-2-enoyl-[acp]. (3R)-3-Hydroxypalmitoyl-[acyl-carrier protein] <=> trans-Hexadec-2-enoyl-[acp] + H2O (R04544, EC 2.3.1.-). Catalysed by fatty acid synthase, bacteria type: fas.
28. trans-Hexadec-2-enoyl-[acp] <=> Hexadecanoyl-[acp]. Hexadecanoyl-[acp] + NAD+ <=> trans-Hexadec-2-enoyl-[acp] + NADH + H+ (R04969, EC 2.3.1.-). Catalysed by fatty acid synthase, bacteria type: fas.

## beta-Oxidation (module M00087, complete in this genome)
1. Palmitoyl-CoA <=> trans-Hexadec-2-enoyl-CoA. Palmitoyl-CoA + FAD <=> trans-Hexadec-2-enoyl-CoA + FADH2 (R01279, EC 1.3.8.7, 1.3.8.8). Catalysed by acyl-CoA dehydrogenase: fadE1 (BQ2027_MB0136C), fadE2 (BQ2027_MB0159C), fadE4 (BQ2027_MB0236), fadE13 (BQ2027_MB1000C), fadE23 (BQ2027_MB3164); long-chain-acyl-CoA dehydrogenase: fadE20 (BQ2027_MB2743C).
2. trans-Hexadec-2-enoyl-CoA <=> (S)-3-Hydroxyhexadecanoyl-CoA. (S)-3-Hydroxyhexadecanoyl-CoA <=> trans-Hexadec-2-enoyl-CoA + H2O (R04738, EC 4.2.1.17). Catalysed by enoyl-CoA hydratase: echA8 (BQ2027_MB1099C), echA12 (BQ2027_MB1507), echA13 (BQ2027_MB1970C), echA14 (BQ2027_MB2511), echA17 (BQ2027_MB3065C), echA4 (Mb0692), echA5 (Mb0694), echA6 (Mb0929), echA12 (Mb1507), echA14 (Mb2511), echA15 (Mb2698), echA16 (Mb2855), echA18 (Mb3408), echA19 (Mb3545), echA20 (Mb3580), echA21 (Mb3803); 3-hydroxyacyl-CoA dehydrogenase / enoyl-CoA hydratase / 3-hydroxybutyryl-CoA epimerase: fadB (BQ2027_MB0883).
3. (S)-3-Hydroxyhexadecanoyl-CoA <=> 3-Oxopalmitoyl-CoA. (S)-3-Hydroxyhexadecanoyl-CoA + NAD+ <=> 3-Oxopalmitoyl-CoA + NADH + H+ (R04737, EC 1.1.1.35). Catalysed by 3-hydroxyacyl-CoA dehydrogenase / enoyl-CoA hydratase / 3-hydroxybutyryl-CoA epimerase: fadB.
4. 3-Oxopalmitoyl-CoA <=> Tetradecanoyl-CoA + Acetyl-CoA. Tetradecanoyl-CoA + Acetyl-CoA <=> CoA + 3-Oxopalmitoyl-CoA (R03991, EC 2.3.1.16). Catalysed by acetyl-CoA acyltransferase: fadA5 (BQ2027_MB3576), fadA6 (BQ2027_MB3586C), ltp1 (BQ2027_MB2813C).
5. Tetradecanoyl-CoA <=> trans-Tetradec-2-enoyl-CoA. Tetradecanoyl-CoA + FAD <=> trans-Tetradec-2-enoyl-CoA + FADH2 (R03990, EC 1.3.8.7, 1.3.8.8). Catalysed by acyl-CoA dehydrogenase: fadE1, fadE2, fadE4, fadE13, fadE23; long-chain-acyl-CoA dehydrogenase: fadE20.
6. trans-Tetradec-2-enoyl-CoA <=> (S)-3-Hydroxytetradecanoyl-CoA. (S)-3-Hydroxytetradecanoyl-CoA <=> trans-Tetradec-2-enoyl-CoA + H2O (R04740, EC 4.2.1.17). Catalysed by enoyl-CoA hydratase: echA8, echA12, echA13, echA14, echA17, echA4, echA5, echA6, echA15, echA16, echA18, echA19, echA20, echA21; 3-hydroxyacyl-CoA dehydrogenase / enoyl-CoA hydratase / 3-hydroxybutyryl-CoA epimerase: fadB.
7. (S)-3-Hydroxytetradecanoyl-CoA <=> 3-Oxotetradecanoyl-CoA. (S)-3-Hydroxytetradecanoyl-CoA + NAD+ <=> 3-Oxotetradecanoyl-CoA + NADH (R04739, EC 1.1.1.35). Catalysed by 3-hydroxyacyl-CoA dehydrogenase / enoyl-CoA hydratase / 3-hydroxybutyryl-CoA epimerase: fadB.
8. 3-Oxotetradecanoyl-CoA <=> Lauroyl-CoA + Acetyl-CoA. Lauroyl-CoA + Acetyl-CoA <=> CoA + 3-Oxotetradecanoyl-CoA (R03858, EC 2.3.1.16). Catalysed by acetyl-CoA acyltransferase: fadA5, fadA6, ltp1.
9. Lauroyl-CoA <=> 2-trans-Dodecenoyl-CoA. Lauroyl-CoA + FAD <=> 2-trans-Dodecenoyl-CoA + FADH2 (R03857, EC 1.3.8.7, 1.3.8.8). Catalysed by acyl-CoA dehydrogenase: fadE1, fadE2, fadE4, fadE13, fadE23; long-chain-acyl-CoA dehydrogenase: fadE20.
10. 2-trans-Dodecenoyl-CoA <=> (S)-3-Hydroxydodecanoyl-CoA. (S)-3-Hydroxydodecanoyl-CoA <=> 2-trans-Dodecenoyl-CoA + H2O (R04170, EC 4.2.1.17). Catalysed by enoyl-CoA hydratase: echA8, echA12, echA13, echA14, echA17, echA4, echA5, echA6, echA15, echA16, echA18, echA19, echA20, echA21; 3-hydroxyacyl-CoA dehydrogenase / enoyl-CoA hydratase / 3-hydroxybutyryl-CoA epimerase: fadB.
11. (S)-3-Hydroxydodecanoyl-CoA <=> 3-Oxododecanoyl-CoA. (S)-3-Hydroxydodecanoyl-CoA + NAD+ <=> 3-Oxododecanoyl-CoA + NADH + H+ (R04741, EC 1.1.1.35). Catalysed by 3-hydroxyacyl-CoA dehydrogenase / enoyl-CoA hydratase / 3-hydroxybutyryl-CoA epimerase: fadB.
12. 3-Oxododecanoyl-CoA <=> Decanoyl-CoA + Acetyl-CoA. Decanoyl-CoA + Acetyl-CoA <=> CoA + 3-Oxododecanoyl-CoA (R04742, EC 2.3.1.16). Catalysed by acetyl-CoA acyltransferase: fadA5, fadA6, ltp1.
13. Decanoyl-CoA <=> trans-Dec-2-enoyl-CoA. Decanoyl-CoA + FAD <=> trans-Dec-2-enoyl-CoA + FADH2 (R04754, EC 1.3.8.7, 1.3.8.8). Catalysed by acyl-CoA dehydrogenase: fadE1, fadE2, fadE4, fadE13, fadE23; long-chain-acyl-CoA dehydrogenase: fadE20.
14. trans-Dec-2-enoyl-CoA <=> (S)-Hydroxydecanoyl-CoA. (S)-Hydroxydecanoyl-CoA <=> trans-Dec-2-enoyl-CoA + H2O (R04744, EC 4.2.1.17). Catalysed by enoyl-CoA hydratase: echA8, echA12, echA13, echA14, echA17, echA4, echA5, echA6, echA15, echA16, echA18, echA19, echA20, echA21; 3-hydroxyacyl-CoA dehydrogenase / enoyl-CoA hydratase / 3-hydroxybutyryl-CoA epimerase: fadB.
15. (S)-Hydroxydecanoyl-CoA <=> 3-Oxodecanoyl-CoA. Reaction R04743. No gene is listed for this step.
16. 3-Oxodecanoyl-CoA <=> Octanoyl-CoA + Acetyl-CoA. Octanoyl-CoA + Acetyl-CoA <=> CoA + 3-Oxodecanoyl-CoA (R03778, EC 2.3.1.16). Catalysed by acetyl-CoA acyltransferase: fadA5, fadA6, ltp1.
17. Octanoyl-CoA <=> trans-Oct-2-enoyl-CoA. Octanoyl-CoA + FAD <=> trans-Oct-2-enoyl-CoA + FADH2 (R03777, EC 1.3.8.7, 1.3.8.8). Catalysed by acyl-CoA dehydrogenase: fadE1, fadE2, fadE4, fadE13, fadE23; long-chain-acyl-CoA dehydrogenase: fadE20.
18. trans-Oct-2-enoyl-CoA <=> (S)-3-Hydroxyoctanoyl-CoA. (S)-3-Hydroxyoctanoyl-CoA <=> trans-Oct-2-enoyl-CoA + H2O (R04746, EC 4.2.1.17). Catalysed by enoyl-CoA hydratase: echA8, echA12, echA13, echA14, echA17, echA4, echA5, echA6, echA15, echA16, echA18, echA19, echA20, echA21; 3-hydroxyacyl-CoA dehydrogenase / enoyl-CoA hydratase / 3-hydroxybutyryl-CoA epimerase: fadB.
19. (S)-3-Hydroxyoctanoyl-CoA <=> 3-Oxooctanoyl-CoA. (S)-3-Hydroxyoctanoyl-CoA + NAD+ <=> 3-Oxooctanoyl-CoA + NADH + H+ (R04745, EC 1.1.1.35). Catalysed by 3-hydroxyacyl-CoA dehydrogenase / enoyl-CoA hydratase / 3-hydroxybutyryl-CoA epimerase: fadB.
20. 3-Oxooctanoyl-CoA <=> Hexanoyl-CoA + Acetyl-CoA. Hexanoyl-CoA + Acetyl-CoA <=> CoA + 3-Oxooctanoyl-CoA (R04747, EC 2.3.1.16). Catalysed by acetyl-CoA acyltransferase: fadA5, fadA6, ltp1.
21. Hexanoyl-CoA <=> trans-Hex-2-enoyl-CoA. Hexanoyl-CoA + FAD <=> trans-Hex-2-enoyl-CoA + FADH2 (R04751, EC 1.3.8.7, 1.3.8.8). Catalysed by acyl-CoA dehydrogenase: fadE1, fadE2, fadE4, fadE13, fadE23; long-chain-acyl-CoA dehydrogenase: fadE20.
22. trans-Hex-2-enoyl-CoA <=> (S)-Hydroxyhexanoyl-CoA. (S)-Hydroxyhexanoyl-CoA <=> trans-Hex-2-enoyl-CoA + H2O (R04749, EC 4.2.1.17). Catalysed by enoyl-CoA hydratase: echA8, echA12, echA13, echA14, echA17, echA4, echA5, echA6, echA15, echA16, echA18, echA19, echA20, echA21; 3-hydroxyacyl-CoA dehydrogenase / enoyl-CoA hydratase / 3-hydroxybutyryl-CoA epimerase: fadB.
23. (S)-Hydroxyhexanoyl-CoA <=> 3-Oxohexanoyl-CoA. (S)-Hydroxyhexanoyl-CoA + NAD+ <=> 3-Oxohexanoyl-CoA + NADH + H+ (R04748, EC 1.1.1.35). Catalysed by 3-hydroxyacyl-CoA dehydrogenase / enoyl-CoA hydratase / 3-hydroxybutyryl-CoA epimerase: fadB.
24. 3-Oxohexanoyl-CoA <=> Butanoyl-CoA + Acetyl-CoA. Acetyl-CoA + Butanoyl-CoA <=> CoA + 3-Oxohexanoyl-CoA (R01177, EC 2.3.1.16, 2.3.1.9). Catalysed by acetyl-CoA C-acetyltransferase: fadA2 (BQ2027_MB0249), fadA (BQ2027_MB0882), BQ2027_MB0938C, fadA3 (BQ2027_MB1103C), fadA4 (BQ2027_MB1358), BQ2027_MB1898, ltp3 (BQ2027_MB3553), fadA5, fadA6, fadA2 (Mb0249), fadA (Mb0882), acetyl-CoA acetyltransferase (Mb1167), fadA4 (Mb1358), acetyl-CoA acetyltransferase (Mb1898), acetyl-CoA acetyltransferase (Mb3553), fadA5 (Mb3576); acetyl-CoA acyltransferase: fadA5, fadA6, ltp1.
25. Butanoyl-CoA <=> Crotonoyl-CoA. Butanoyl-CoA + FAD <=> FADH2 + Crotonoyl-CoA (R01175, EC 1.3.8.7). Catalysed by acyl-CoA dehydrogenase: fadE1, fadE2, fadE4, fadE13, fadE23.
26. Crotonoyl-CoA <=> (S)-3-Hydroxybutanoyl-CoA. (S)-3-Hydroxybutanoyl-CoA <=> Crotonoyl-CoA + H2O (R03026, EC 4.2.1.17). Catalysed by enoyl-CoA hydratase: echA8, echA12, echA13, echA14, echA17, echA4, echA5, echA6, echA15, echA16, echA18, echA19, echA20, echA21; 3-hydroxyacyl-CoA dehydrogenase / enoyl-CoA hydratase / 3-hydroxybutyryl-CoA epimerase: fadB.
27. (S)-3-Hydroxybutanoyl-CoA <=> Acetoacetyl-CoA. (S)-3-Hydroxybutanoyl-CoA + NAD+ <=> Acetoacetyl-CoA + NADH + H+ (R01975, EC 1.1.1.35). Catalysed by 3-hydroxyacyl-CoA dehydrogenase / enoyl-CoA hydratase / 3-hydroxybutyryl-CoA epimerase: fadB.
28. Acetoacetyl-CoA <=> Acetyl-CoA. 2 Acetyl-CoA <=> CoA + Acetoacetyl-CoA (R00238, EC 2.3.1.16, 2.3.1.9). Catalysed by acetyl-CoA C-acetyltransferase: fadA2, fadA, BQ2027_MB0938C, fadA3, fadA4, BQ2027_MB1898, ltp3, fadA5, fadA6, acetyl-CoA acetyltransferase; acetyl-CoA acyltransferase: fadA5, fadA6, ltp1.

## Meromycolic acid biosynthesis, initiation and elongation FAS II (KasA and KasB) (module M00886, complete in this genome)
1. Acetyl-CoA <=> Malonyl-CoA. ATP + Acetyl-CoA + HCO3- <=> ADP + Orthophosphate + Malonyl-CoA (R00742, EC 6.4.1.2). Catalysed by acetyl-CoA carboxylase biotin carboxyl carrier protein: TB7.3 (BQ2027_MB3247C); acetyl-CoA/propionyl-CoA/long-chain acyl-CoA carboxylase, biotin carboxylase, biotin carboxyl carrier protein: accA3 (BQ2027_MB3313); acetyl-CoA/propionyl-CoA carboxylase carboxyl transferase subunit: accD6 (BQ2027_MB2271).
2. Malonyl-CoA + Acyl-carrier protein <=> Malonyl-[acyl-carrier protein]. Malonyl-CoA + Acyl-carrier protein <=> CoA + Malonyl-[acyl-carrier protein] (R01626, EC 2.3.1.39, 2.3.1.-). Catalysed by [acyl-carrier-protein] S-malonyltransferase: fabD2 (BQ2027_MB0668), fabD (BQ2027_MB2267); fatty acid synthase, bacteria type: fas.
3. Long-chain acyl-CoA + Malonyl-[acyl-carrier protein] => Long-chain 3-oxoacyl-[acyl-carrier protein]. Long-chain acyl-CoA + Malonyl-[acyl-carrier protein] <=> Long-chain 3-oxoacyl-[acyl-carrier protein] + CoA + CO2 (R13257, EC 2.3.1.301). Catalysed by mycobacterial beta-ketoacyl-[acyl-carrier protein] synthase III: fabH (BQ2027_MB0547C).
4. From the product of step 2: Long-chain acyl-[acyl-carrier protein] + Malonyl-[acyl-carrier protein] => Long-chain 3-oxoacyl-[acyl-carrier protein]. Long-chain acyl-[acyl-carrier protein] + Malonyl-[acyl-carrier protein] <=> Long-chain 3-oxoacyl-[acyl-carrier protein] + CO2 + Acyl-carrier protein (R13258, EC 2.3.1.293). Catalysed by meromycolic acid 3-oxoacyl-[acyl-carrier protein] synthase I: kasA (BQ2027_MB2269).
5. Long-chain 3-oxoacyl-[acyl-carrier protein] => Long-chain (3R)-3-hydroxyacyl-[acyl-carrier protein]. Long-chain (3R)-3-hydroxyacyl-[acyl-carrier protein] + NADP+ <=> Long-chain 3-oxoacyl-[acyl-carrier protein] + NADPH + H+ (R13259, EC 1.1.1.-). Catalysed by meromycolic acid 3-oxoacyl-[acyl-carrier protein] reductase: fabG1 (BQ2027_MB1519).
6. Long-chain (3R)-3-hydroxyacyl-[acyl-carrier protein] => Long-chain trans-2-enoyl-[acyl-carrier protein]. Long-chain (3R)-3-hydroxyacyl-[acyl-carrier protein] <=> Long-chain trans-2-enoyl-[acyl-carrier protein] + H2O (R13260, EC 4.2.1.-). Catalysed by meromycolic acid (3R)-3-hydroxyacyl-[acyl-carrier protein] dehydratase HadA: hadA (BQ2027_MB0654); meromycolic acid (3R)-3-hydroxyacyl-[acyl-carrier protein] dehydratase HadB: hadB (BQ2027_MB0655).
7. Long-chain trans-2-enoyl-[acyl-carrier protein] => Long-chain acyl-[acyl-carrier protein]. Long-chain acyl-[acyl-carrier protein] + NAD+ <=> Long-chain trans-2-enoyl-[acyl-carrier protein] + NADH + H+ (R13261, EC 1.3.1.118). Catalysed by meromycolic acid enoyl-[acyl-carrier protein] reductase: inhA (BQ2027_MB1520).
8. From the product of step 2: Very-long-chain acyl-[acyl-carrier protein] + Malonyl-[acyl-carrier protein] => Very-long-chain 3-oxoacyl-[acyl-carrier protein]. Very-long-chain acyl-[acyl-carrier protein] + Malonyl-[acyl-carrier protein] <=> Very-long-chain 3-oxoacyl-[acyl-carrier protein] + CO2 + Acyl-carrier protein (R13262, EC 2.3.1.293). Catalysed by meromycolic acid 3-oxoacyl-[acyl-carrier protein] synthase I: kasA.
9. Very-long-chain 3-oxoacyl-[acyl-carrier protein] => Very-long-chain (3R)-3-hydroxyacyl-[acyl-carrier protein]. Very-long-chain (3R)-3-hydroxyacyl-[acyl-carrier protein] + NADP+ <=> Very-long-chain 3-oxoacyl-[acyl-carrier protein] + NADPH + H+ (R13263, EC 1.1.1.-). Catalysed by meromycolic acid 3-oxoacyl-[acyl-carrier protein] reductase: fabG1.
10. Very-long-chain (3R)-3-hydroxyacyl-[acyl-carrier protein] => Very-long-chain trans-2-enoyl-[acyl-carrier protein]. Very-long-chain (3R)-3-hydroxyacyl-[acyl-carrier protein] <=> Very-long-chain trans-2-enoyl-[acyl-carrier protein] + H2O (R13264, EC 4.2.1.-). Catalysed by meromycolic acid (3R)-3-hydroxyacyl-[acyl-carrier protein] dehydratase HadA: hadA; meromycolic acid (3R)-3-hydroxyacyl-[acyl-carrier protein] dehydratase HadB: hadB.
11. Very-long-chain trans-2-enoyl-[acyl-carrier protein] => Very-long-chain acyl-[acyl-carrier protein]. Very-long-chain acyl-[acyl-carrier protein] + NAD+ <=> Very-long-chain trans-2-enoyl-[acyl-carrier protein] + NADH + H+ (R13265, EC 1.3.1.118). Catalysed by meromycolic acid enoyl-[acyl-carrier protein] reductase: inhA.
12. From the product of step 2: Ultra-long-chain mono-unsaturated acyl-[acyl-carrier protein] + Malonyl-[acyl-carrier protein] <=> Ultra-long-chain mono-unsaturated 3-oxo-fatty acyl-[acyl-carrier protein]. Ultra-long-chain mono-unsaturated acyl-[acyl-carrier protein] + Malonyl-[acyl-carrier protein] <=> Ultra-long-chain mono-unsaturated 3-oxo-fatty acyl-[acyl-carrier protein] + CO2 + Acyl-carrier protein (R13266, EC 2.3.1.293). Catalysed by meromycolic acid 3-oxoacyl-[acyl-carrier protein] synthase I: kasA.
13. Ultra-long-chain mono-unsaturated 3-oxo-fatty acyl-[acyl-carrier protein] <=> Ultra-long-chain mono-unsaturated (3R)-3-hydroxyacyl-[acyl-carrier protein]. Ultra-long-chain mono-unsaturated (3R)-3-hydroxyacyl-[acyl-carrier protein] + NADP+ <=> Ultra-long-chain mono-unsaturated 3-oxo-fatty acyl-[acyl-carrier protein] + NADPH + H+ (R13267, EC 1.1.1.-). Catalysed by meromycolic acid 3-oxoacyl-[acyl-carrier protein] reductase: fabG1.
14. Ultra-long-chain mono-unsaturated (3R)-3-hydroxyacyl-[acyl-carrier protein] <=> Ultra-long-chain mono-unsaturated trans-2-enoyl-[acyl-carrier protein]. Ultra-long-chain mono-unsaturated (3R)-3-hydroxyacyl-[acyl-carrier protein] <=> Ultra-long-chain mono-unsaturated trans-2-enoyl-[acyl-carrier protein] + H2O (R13268, EC 4.2.1.-). Catalysed by meromycolic acid (3R)-3-hydroxyacyl-[acyl-carrier protein] dehydratase HadA: hadA; meromycolic acid (3R)-3-hydroxyacyl-[acyl-carrier protein] dehydratase HadB: hadB.
15. Ultra-long-chain mono-unsaturated trans-2-enoyl-[acyl-carrier protein] <=> Ultra-long-chain mono-unsaturated acyl-[acyl-carrier protein]. Ultra-long-chain mono-unsaturated acyl-[acyl-carrier protein] + NAD+ <=> Ultra-long-chain mono-unsaturated trans-2-enoyl-[acyl-carrier protein] + NADH + H+ (R13269, EC 1.3.1.118). Catalysed by meromycolic acid enoyl-[acyl-carrier protein] reductase: inhA.
16. From the product of step 2: Ultra-long-chain di-unsaturated acyl-[acyl-carrier protein] + Malonyl-[acyl-carrier protein] <=> Ultra-long-chain di-unsaturated 3-oxo-fatty acyl-[acyl-carrier protein]. Ultra-long-chain di-unsaturated acyl-[acyl-carrier protein] + Malonyl-[acyl-carrier protein] <=> Ultra-long-chain di-unsaturated 3-oxo-fatty acyl-[acyl-carrier protein] + CO2 + Acyl-carrier protein (R13270, EC 2.3.1.294). Catalysed by meromycolic acid 3-oxoacyl-[acyl-carrier protein] synthase II: kasB (BQ2027_MB2270).
17. Ultra-long-chain di-unsaturated 3-oxo-fatty acyl-[acyl-carrier protein] <=> Ultra-long-chain di-unsaturated (3R)-3-hydroxyacyl-[acyl-carrier protein]. Ultra-long-chain di-unsaturated (3R)-3-hydroxyacyl-[acyl-carrier protein] + NADP+ <=> Ultra-long-chain di-unsaturated 3-oxo-fatty acyl-[acyl-carrier protein] + NADPH + H+ (R13271, EC 1.1.1.-). Catalysed by meromycolic acid 3-oxoacyl-[acyl-carrier protein] reductase: fabG1.
18. Ultra-long-chain di-unsaturated (3R)-3-hydroxyacyl-[acyl-carrier protein] <=> Ultra-long-chain di-unsaturated trans-2-enoyl-[acyl-carrier protein]. Ultra-long-chain di-unsaturated (3R)-3-hydroxyacyl-[acyl-carrier protein] <=> Ultra-long-chain di-unsaturated trans-2-enoyl-[acyl-carrier protein] + H2O (R13272, EC 4.2.1.-). Catalysed by meromycolic acid (3R)-3-hydroxyacyl-[acyl-carrier protein] dehydratase HadB: hadB; meromycolic acid (3R)-3-hydroxyacyl-[acyl-carrier protein] dehydratase HadC: hadC (BQ2027_MB0656); meromycolic acid (3R)-3-hydroxyacyl-[acyl-carrier protein] dehydratase HadD: BQ2027_MB0516C.
19. Ultra-long-chain di-unsaturated trans-2-enoyl-[acyl-carrier protein] <=> Ultra-long-chain di-unsaturated acyl-[acyl-carrier protein]. Ultra-long-chain di-unsaturated acyl-[acyl-carrier protein] + NAD+ <=> Ultra-long-chain di-unsaturated trans-2-enoyl-[acyl-carrier protein] + NADH + H+ (R13273, EC 1.3.1.118). Catalysed by meromycolic acid enoyl-[acyl-carrier protein] reductase: inhA.

## Citrate cycle (TCA cycle, Krebs cycle) (module M00009, complete in this genome)
1. Acetyl-CoA + Oxaloacetate <=> Citrate. Citrate + CoA <=> Acetyl-CoA + H2O + Oxaloacetate (R00351, EC 2.3.3.1, 2.3.3.5). Catalysed by citrate synthase: citA (BQ2027_MB0913C), gltA2 (BQ2027_MB0920), prpc (BQ2027_MB1162).
2. Citrate <=> Isocitrate. Citrate <=> cis-Aconitate + H2O (R01325, EC 4.2.1.3). Catalysed by aconitate hydratase: acn (BQ2027_MB1511C). Then: Isocitrate <=> cis-Aconitate + H2O (R01900, EC 4.2.1.3). Catalysed by aconitate hydratase: acn. Alternatively: Citrate <=> Isocitrate (R01324, EC 4.2.1.3). Catalysed by aconitate hydratase: acn.
3. Isocitrate <=> 2-Oxoglutarate. Isocitrate + NADP+ <=> Oxalosuccinate + NADPH + H+ (R01899, EC 1.1.1.42). Catalysed by isocitrate dehydrogenase: icd2 (BQ2027_MB0067C), icd1 (BQ2027_MB3371C). Then: Oxalosuccinate <=> 2-Oxoglutarate + CO2 (R00268, EC 1.1.1.42). Catalysed by isocitrate dehydrogenase: icd2, icd1. Alternatively: Isocitrate + NADP+ <=> 2-Oxoglutarate + CO2 + NADPH + H+ (R00267, EC 1.1.1.42). Catalysed by isocitrate dehydrogenase: icd2, icd1.
4. 2-Oxoglutarate + Enzyme N6-(lipoyl)lysine => [Dihydrolipoyllysine-residue succinyltransferase] S-succinyldihydrolipoyllysine. 2-Oxoglutarate + Thiamin diphosphate <=> 3-Carboxy-1-hydroxypropyl-ThPP + CO2 (R00621, EC 1.2.4.2). Catalysed by multifunctional 2-oxoglutarate metabolism enzyme: sucA (BQ2027_MB1280C). Then: 3-Carboxy-1-hydroxypropyl-ThPP + Enzyme N6-(lipoyl)lysine <=> [Dihydrolipoyllysine-residue succinyltransferase] S-succinyldihydrolipoyllysine + Thiamin diphosphate (R03316, EC 1.2.4.2). Catalysed by multifunctional 2-oxoglutarate metabolism enzyme: sucA. Alternatively: 2-Oxoglutarate + Enzyme N6-(lipoyl)lysine <=> [Dihydrolipoyllysine-residue succinyltransferase] S-succinyldihydrolipoyllysine + CO2 (R01700, EC 1.2.4.2). Catalysed by multifunctional 2-oxoglutarate metabolism enzyme: sucA.
5. [Dihydrolipoyllysine-residue succinyltransferase] S-succinyldihydrolipoyllysine => Succinyl-CoA + Enzyme N6-(dihydrolipoyl)lysine. Succinyl-CoA + Enzyme N6-(dihydrolipoyl)lysine <=> CoA + [Dihydrolipoyllysine-residue succinyltransferase] S-succinyldihydrolipoyllysine (R02570, EC 2.3.1.61). Catalysed by multifunctional 2-oxoglutarate metabolism enzyme: sucA.
6. Enzyme N6-(dihydrolipoyl)lysine <=> Enzyme N6-(lipoyl)lysine. Enzyme N6-(dihydrolipoyl)lysine + NAD+ <=> Enzyme N6-(lipoyl)lysine + NADH + H+ (R07618, EC 1.8.1.4). Catalysed by dihydrolipoyl dehydrogenase: lpd (BQ2027_MB0471).
  Alternative to steps 4-5: 2-Oxoglutarate <=> Succinyl-CoA. 2 Reduced ferredoxin + Succinyl-CoA + CO2 + 2 H+ <=> 2 Oxidized ferredoxin + 2-Oxoglutarate + CoA (R01197, EC 1.2.7.11, 1.2.7.3). Catalysed by 2-oxoglutarate/2-oxoacid ferredoxin oxidoreductase subunit alpha: BQ2027_MB2482C; 2-oxoglutarate/2-oxoacid ferredoxin oxidoreductase subunit beta: BQ2027_MB2481C.
7. Succinyl-CoA <=> Succinate. ATP + Succinate + CoA <=> ADP + Orthophosphate + Succinyl-CoA (R00405, EC 6.2.1.5). Catalysed by succinyl-CoA synthetase alpha subunit: sucD (BQ2027_MB0977); succinyl-CoA synthetase beta subunit: sucC (BQ2027_MB0976).
8. Succinate <=> Fumarate. Quinone + Succinate <=> Hydroquinone + Fumarate (R02164, EC 1.3.5.1). Catalysed by succinate dehydrogenase flavoprotein subunit: BQ2027_MB0254C, sdhA (BQ2027_MB3347); succinate dehydrogenase iron-sulfur subunit: BQ2027_MB0253C, sdhB (BQ2027_MB3348); succinate dehydrogenase cytochrome b subunit: sdhC (BQ2027_MB3345); succinate dehydrogenase membrane anchor subunit: sdhD (BQ2027_MB3346); succinate dehydrogenase flavoprotein subunit: frdA (BQ2027_MB1578); succinate dehydrogenase iron-sulfur subunit: frdBC (BQ2027_MB1579); succinate dehydrogenase subunit D: frdD (BQ2027_MB1580).
9. Fumarate <=> (S)-Malate. (S)-Malate <=> Fumarate + H2O (R01082, EC 4.2.1.2). Catalysed by fumarate hydratase, class II: fum (BQ2027_MB1128C).
10. (S)-Malate <=> Oxaloacetate. (S)-Malate + NAD+ <=> Oxaloacetate + NADH + H+ (R00342, EC 1.1.1.37). Catalysed by malate dehydrogenase: mdh (BQ2027_MB1272). Alternatively: (S)-Malate + Quinone <=> Oxaloacetate + Hydroquinone (R00361, EC 1.1.5.4). Catalysed by malate dehydrogenase (quinone): mqo (BQ2027_MB2877C).

## De novo purine biosynthesis, PRPP + glutamine => IMP (module M00048, complete in this genome)
1. 5-Phospho-alpha-D-ribose 1-diphosphate + L-Glutamine <=> 5-Phosphoribosylamine. 5-Phosphoribosylamine + Diphosphate + L-Glutamate <=> L-Glutamine + 5-Phospho-alpha-D-ribose 1-diphosphate + H2O (R01072, EC 2.4.2.14). Catalysed by amidophosphoribosyltransferase: purF (BQ2027_MB0831).
2. 5-Phosphoribosylamine <=> 5'-Phosphoribosylglycinamide. ATP + 5-Phosphoribosylamine + Glycine <=> ADP + Orthophosphate + 5'-Phosphoribosylglycinamide (R04144, EC 6.3.4.13). Catalysed by phosphoribosylamine---glycine ligase: purD (BQ2027_MB0795).
3. 5'-Phosphoribosylglycinamide <=> 5'-Phosphoribosyl-N-formylglycinamide. 10-Formyltetrahydrofolate + 5'-Phosphoribosylglycinamide <=> Tetrahydrofolate + 5'-Phosphoribosyl-N-formylglycinamide (R04325, EC 2.1.2.2). Catalysed by phosphoribosylglycinamide formyltransferase 1: purN (BQ2027_MB0981). Alternatively: Formate + ATP + 5'-Phosphoribosylglycinamide <=> ADP + Orthophosphate + 5'-Phosphoribosyl-N-formylglycinamide (R06974, EC 6.3.1.21). Catalysed by phosphoribosylglycinamide formyltransferase 2: purT (BQ2027_MB0395).
